Starch and sucrose metabolism in an organism or community that the file does not name
Subsystem of sve_target_model_sco_complete (kaist-sbml/gem), a genome-scale metabolic model of an organism or community that the file does not name. It holds 8 reactions and 19 genes.

1. ATP:D-fructose 6-phosphotransferase (R03920)
   beta-D-fructofuranose 6-phosphate(2-) + ADP + H+ ⇌ ATP + beta-D-Fructose  (cytoplasm)
   Genes: SVEN_RS01240

2. protein-N(pi)-phosphohistidine:maltose 6'-phosphotransferase (R04111)
   Maltose + Protein ⇌ maltose 6'-phosphate(2-) + Protein  (cytoplasm)
   Genes: SVEN_RS20130 or SVEN_RS04730

3. protein-Npi-phospho-L-histidine:sugar phosphotransferase (R00811)
   Sucrose + Protein ⇌ Protein + sucrose 6(F)-phosphate(2-)  (cytoplasm)
   Genes: SVEN_RS20130 or SVEN_RS04730

4. rxn11965 (R02780)
   Protein + Trehalose ⇌ Protein + alpha,alpha'-Trehalose 6-phosphate  (cytoplasm)
   Genes: SVEN_RS20130 or SVEN_RS04730

5. Dextrin 6-alpha-D-glucanohydrolase (R01791)
   H2O ⇌ Starch + alpha-D-glucose  (cytoplasm)
   Genes: SVEN_RS28345 or SVEN_RS02505 or SVEN_RS02095 or SVEN_RS06910 or SVEN_RS07240

6. 1,4-(1,3;1,4)-beta-D-glucan 4-glucanohydrolase (R02886)
   H2O ⇌ Cellobiose + Cellulose  (cytoplasm)
   Genes: SVEN_RS33250 or SVEN_RS33255 or SVEN_RS34195 or SVEN_RS34140 or SVEN_RS34395 or SVEN_RS24575 or SVEN_RS32690 or SVEN_RS32680 or SVEN_RS34510

7. 1,3-beta-D-Glucan glucanohydrolase (R00308)
   H2O ⇌ D-Glucose + (1,3-beta-D-glucosyl)n  (cytoplasm)
   Genes: SVEN_RS32225

8. D-xylose xylohydrolase (R01433)
   H2O ⇌ D-Xylose + 1,4-beta-D-Xylan  (cytoplasm)
   Genes: SVEN_RS33345